Cardiolipin Biosynthesis CL(16:0/16:0/18:3(9Z,12Z,15Z)/22:0) (SMP0080928, PW081944)

Organism: Arabidopsis thaliana
Category: Metabolic

Summary:
Cardiolipin (CL) is an important component of the inner mitochondrial membrane, and it is essential for the optimal function of numerous enzymes that are involved in mitochondrial energy metabolism (Wikipedia). Cardiolipin biosynthesis occurs mainly in the mitochondria. All membrane-localized enzymes are coloured dark green in the image. First, dihydroxyacetone phosphate (or glycerone phosphate) from glycolysis is used by the chloroplastic enzyme glycerol-3-phosphate dehydrogenase [NAD(+)] to synthesize sn-glycerol 3-phosphate. Second, the mitochondrial enzyme glycerol-3-phosphate acyltransferase esterifies an acyl-group to the sn-1 position of sn-glycerol 3-phosphate to form 1-acyl-sn-glycerol 3-phosphate (lysophosphatidic acid or LPA). Third, the enzyme 1-acyl-sn-glycerol-3-phosphate acyltransferase converts LPA into phosphatidic acid (PA or 1,2-diacyl-sn-glycerol 3-phosphate) by esterifying an acyl-group to the sn-2 position of the glycerol backbone. PA is then transferred to the inner mitochondrial membrane to continue cardiolipin synthesis. Fourth, magnesium-dependent phosphatidate cytidylyltransferase catalyzes the conversion of PA into CDP-diacylglycerol. Fifth, CDP-diacylglycerol--glycerol-3-phosphate 3-phosphatidyltransferase synthesizes phosphatidylglycerophosphate (PGP). Sixth, phosphatidylglycerophosphatase and protein-tyrosine phosphatase dephosphorylates PGP to form phosphatidylglycerol (PG). Last, cardiolipin synthase catalyzes the synthesis of cardiolipin by transferring a phosphatidyl group from a second CDP-diacylglycerol to PG. It requires a divalent metal cation cofactor.

Proteins:
Cardiolipin synthase (CMP-forming), mitochondrial (CLS, Q93YW7); Phosphatidate cytidylyltransferase 1 (CDS1, O04928); 1-acyl-sn-glycerol-3-phosphate acyltransferase 3 (LPAT3, Q9SYC8); Putative dual specificity protein phosphatase DSP8 (AT2G35680, Q9ZQP1); glycerol-3-phosphate acyltransferase 1 (GPAT1, Q9SHJ5); CDP-diacylglycerol--glycerol-3-phosphate 3-phosphatidyltransferase 1, chloroplastic (PGP1, O80952); Glycerol-3-phosphate dehydrogenase [NAD(+)] 1, chloroplastic (DHAPRD, Q9SCX9)

Metabolites:
CDP-DG(16:0/16:0); CDP-DG(18:3(9Z,12Z,15Z)/22:0); CL(16:0/16:0/18:3(9Z,12Z,15Z)/22:0); Coenzyme A; Cytidine monophosphate; Cytidine triphosphate; Dihydroxyacetone phosphate; Glycerol 3-phosphate; Hydrogen Ion; LPA(16:0/0:0); NAD; NADH; PA(16:0/16:0); PG(16:0/16:0); PGP(16:0/16:0); Palmityl-CoA; Phosphate; Pyrophosphate; Water

Reactions and transport:
1. NADH + Dihydroxyacetone phosphate + Hydrogen Ion => NAD + Glycerol 3-phosphate; catalyst: Glycerol-3-phosphate dehydrogenase [NAD(+)], chloroplastic (DHAPRD)
2. Palmityl-CoA + Glycerol 3-phosphate => Coenzyme A + LPA(16:0/0:0); catalyst: glycerol-3-phosphate acyltransferase 1 (GPAT1)
3. Palmityl-CoA + LPA(16:0/0:0) => Coenzyme A + PA(16:0/16:0); catalyst: 1-acyl-sn-glycerol-3-phosphate acyltransferase 3 (LPAT3)
4. Transport: PA(16:0/16:0) [Mitochondrial Outer Membrane] => PA(16:0/16:0) [Mitochondrial Inner Membrane]
5. Cytidine triphosphate + PA(16:0/16:0) => Pyrophosphate + CDP-DG(16:0/16:0); catalyst: Phosphatidate cytidylyltransferase 1 (CDS1); EC 2.7.7.41
6. Glycerol 3-phosphate + CDP-DG(16:0/16:0) => Cytidine monophosphate + PGP(16:0/16:0); catalyst: CDP-diacylglycerol--glycerol-3-phosphate 3-phosphatidyltransferase 1, chloroplastic (PGP1); EC 2.7.8.5
7. Water + PGP(16:0/16:0) => PG(16:0/16:0) + Phosphate; catalyst: Putative dual specificity protein phosphatase DSP8 (AT2G35680)
8. CDP-DG(18:3(9Z,12Z,15Z)/22:0) + PG(16:0/16:0) => Cytidine monophosphate + CL(16:0/16:0/18:3(9Z,12Z,15Z)/22:0); catalyst: Cardiolipin synthase (CMP-forming), mitochondrial (CLS)

Linked pathways:
Glycolysis via Dihydroxyacetone phosphate